AGORA2 Cutibacterium acnes J139: Histidine metabolism
Organism: Cutibacterium acnes J139
19 reactions and 23 genes.

reaction | equation | compartment | EC | gene rule | PMID
ATPPRT: ATP phosphoribosyltransferase | ATP + 5-Phospho-alpha-D-ribose 1-diphosphate => Diphosphate + 1-(5-Phosphoribosyl)-ATP | cytosol | 2.4.2.17 | 679194.3.1437_1.peg | -
PRATPP: phosphoribosyl-ATP pyrophosphatase | H2O + 1-(5-Phosphoribosyl)-ATP => H+ + Diphosphate + 1-(5-Phosphoribosyl)-AMP | cytosol | 3.6.1.31 | 679194.3.1438_4.peg | -
PRAMPC: phosphoribosyl-AMP cyclohydrolase | H2O + 1-(5-Phosphoribosyl)-AMP => 1-(5-Phosphoribosyl)-5-[(5-phosphoribosylamino)methylideneamino]imidazole-4-carboxamide | cytosol | 3.5.4.19 | 679194.3.867_5.peg | -
PRMICI: 1-(5-phosphoribosyl)-5-[(5-phosphoribosylamino)methylideneamino)imidazole-4-carboxamide isomerase | 1-(5-Phosphoribosyl)-5-[(5-phosphoribosylamino)methylideneamino]imidazole-4-carboxamide <=> 5-[(5-phospho-1-deoxyribulos-1-ylamino)methylideneamino]-1-(5-phosphoribosyl)imidazole-4-carboxamide | cytosol | 5.3.1.16 | 679194.3.841_6.peg | -
IG3PS: Imidazole-glycerol-3-phosphate synthase | L-glutamine + 5-[(5-phospho-1-deoxyribulos-1-ylamino)methylideneamino]-1-(5-phosphoribosyl)imidazole-4-carboxamide => 5-Amino-1-(5-Phospho-D-ribosyl)imidazole-4-carboxamide + D-erythro-1-(Imidazol-4-yl)glycerol 3-phosphate + L-glutamate + H+ | cytosol | 2.4.2.- | 679194.3.842_7.peg | -
IGPDH: imidazoleglycerol-phosphate dehydratase | D-erythro-1-(Imidazol-4-yl)glycerol 3-phosphate => H2O + 3-(Imidazol-4-yl)-2-oxopropyl phosphate | cytosol | 4.2.1.19 | 679194.3.843_8.peg | -
HSTPTr: Histidinol-phosphate aminotransferase (EC 2.6.1.9) | 2-Oxoglutarate + L-Histidinol phosphate <=> L-glutamate + 3-(Imidazol-4-yl)-2-oxopropyl phosphate | cytosol | 2.6.1.9 | 679194.3.844_9.peg | -
HISTP: histidinol-phosphatase | H2O + L-Histidinol phosphate => L-Histidinol + phosphate | cytosol | 3.1.3.15 | 679194.3.729_12.peg | -
HISTD: histidinol dehydrogenase | H2O + L-Histidinol + 2 NAD+ => 3 H+ + L-histidine + 2 NADH | cytosol | 1.1.1.23 | 679194.3.845_15.peg | -
HISD: Histidase | L-histidine => Ammonium + Urocanate | cytosol | 4.3.1.3 | HMPREF9206_RS01750 or WP_002514604.1 | -
URCN: Urocanase | H2O + Urocanate => 4-Imidazolone-5-propanoate | cytosol | 4.2.1.49 | WP_002520766.1 or HMPREF9206_RS01770 | -
IZPN: Imidazolonepropionase | 4-Imidazolone-5-propanoate + H2O => N-Formimidoyl-L-glutamate + H+ | cytosol | 3.5.2.7 | WP_002514602.1 or HMPREF9206_RS01755 | -
FGLU: formimidoylglutamase | N-Formimidoyl-L-glutamate + H2O + H+ => Formamide + L-glutamate | cytosol | 3.5.3.8 | HMPREF9206_RS01115 | -
NFLGLNH: N-Formimino-L-glutamate iminohydrolase | N-Formimidoyl-L-glutamate + H2O + H+ <=> N-Formyl-L-glutamate + Ammonium | cytosol | 3.5.3.8 | HMPREF9206_RS01760 | -
NFORGLUAHi: Nforglu[c] amidohydrolase irreversible | H2O + N-Formyl-L-glutamate => Formate + L-glutamate | cytosol | - | HMPREF9206_RS01765 | -
NFASPAH: N-Formyl-L-aspartate amidohydrolase | H2O + N-Formyl-L-aspartate <=> L-aspartate + Formate | cytosol | - | HMPREF9206_RS05530 or WP_002513724.1 | -
HISTDOX: L-histidinol:NAD+ oxidoreductase | L-Histidinol + NAD+ <=> H+ + L-Histidinal + NADH | cytosol | - | (HMPREF9206_RS06270 or WP_002513561.1) or (WP_002513561.1 or HMPREF9206_RS06270) | -
HISTLOX: L-histidinal:NAD+ oxidoreductase | H2O + L-Histidinal + NAD+ => 2 H+ + L-histidine + NADH | cytosol | - | (HMPREF9206_RS06270 or WP_002513561.1) or (HMPREF9206_RS06270 or WP_002513561.1) | -
IMACTD: Imidazole Acetaldeyde Dehydrogenase | H2O + imidazole-4-acetaldehyde + NAD+ => 2 H+ + imidazol-4-ylacetate + NADH | cytosol | 1.2.1.3 | WP_002514744.1 | -